SRR9206068.asm1 (Gibbons-Lab/2021_microbiome_course_data): Anaplerotic Reactions
Organism: an organism or community that the file does not name
4 reactions and 4 genes.
The model file names no subsystems; reactions are grouped by the subsystem or pathway that their identifiers have in BiGG, VMH, KEGG or MetaCyc, so a group may be only a fragment of its pathway.

1. Malic enzyme (NAD), EC 1.1.1.38, 1.1.1.39
   L-Malate + NAD+ → CO2 + NADH + Pyruvate  (cytosol)
   Genes: k141_40_156

2. Malic enzyme (NADP), EC 1.1.1.40
   L-Malate + NADP+ → CO2 + NADPH + Pyruvate  (cytosol)
   Genes: k141_40_156

3. Inorganic diphosphatase, EC 3.6.1.1
   H2O + Diphosphate → H+ + 2 Phosphate  (cytosol)
   Genes: k141_12_62 or k141_56_92

4. Phosphoenolpyruvate carboxykinase, EC 4.1.1.49
   ATP + Oxaloacetate → ADP + CO2 + Phosphoenolpyruvate  (cytosol)
   Genes: k141_41_34